Citrate cycle (TCA cycle) in Parabacteroides gordonii (metagenomic species pangenome msp_0098)
Subsystem of Gut microbiome atlas model msp_0098, a genome-scale metabolic model of Parabacteroides gordonii (metagenomic species pangenome msp_0098). It holds 12 reactions.
The model file names no subsystems; reactions are grouped by the subsystem or pathway that their identifiers have in BiGG, VMH, KEGG or MetaCyc, so a group may be only a fragment of its pathway.

1. Oxalosuccinate:NADP+ oxidoreductase (decarboxylating) (rxn00199), EC 1.1.1.42
   H+ + Oxalosuccinate → CO2 + 2-Oxoglutarate  (cytosol)

2. 2-oxoglutarate:ferredoxin oxidoreductase (decarboxylating) (rxn14048), EC 1.2.7.3
   CoA + 2-Oxoglutarate + 2 Oxidizedferredoxin → CO2 + 2 H+ + Succinyl-CoA + 2 Reducedferredoxin  (cytosol)

3. Succinate:CoA ligase (ADP-forming) (rxn00285), EC 6.2.1.4, 6.2.1.5
   ATP + CoA + Succinate ⇌ ADP + Phosphate + Succinyl-CoA  (cytosol)

4. succinyl-CoA:enzyme N6-(dihydrolipoyl)lysine S-succinyltransferase (rxn01872), EC 2.3.1.61
   Succinyl-CoA + Dihydrolipoamide ⇌ CoA + S-Succinyldihydrolipoamide  (cytosol)

5. (S)-malate:NAD+ oxidoreductase (rxn00248), EC 1.1.1.37
   NAD + L-Malate ⇌ NADH + Oxaloacetate + H+  (cytosol)

6. Pyruvate:carbon-dioxide ligase (ADP-forming) (rxn00250), EC 6.4.1.1
   ATP + Pyruvate + H2CO3 ⇌ ADP + Phosphate + Oxaloacetate + H+  (cytosol)

7. Citrate oxaloacetate-lyase ((pro-3S)-CH2COO- -> acetyl-CoA) (rxn00256), EC 2.3.3.1, 2.3.3.3, 4.1.3.7
   H2O + Acetyl-CoA + Oxaloacetate → CoA + H+ + Citrate  (cytosol)

8. citrate hydro-lyase (rxn00974), EC 4.2.1.3, 4.2.1.4
   Citrate ⇌ H2O + cis-Aconitate  (cytosol)

9. isocitrate hydro-lyase (rxn01388), EC 4.2.1.3
   Isocitrate ⇌ H2O + cis-Aconitate  (cytosol)

10. (S)-Malate hydro-lyase (rxn00799), EC 4.2.1.2
   L-Malate ⇌ H2O + Fumarate  (cytosol)

11. Succinate:ubiquinone oxidoreductase (rxn06109), EC 1.3.5.1
   Succinate + Q ⇌ Fumarate + QH2  (cytosol)

12. Isocitrate:NADP+ oxidoreductase (decarboxylating) (rxn01387), EC 1.1.1.42
   NADPH + H+ + Oxalosuccinate → NADP + Isocitrate  (cytosol)